EMBL GEMs Propionibacterium freudenreichii subsp freudenreichii DSM 20271: Nucleotide Metabolism
Organism: Propionibacterium freudenreichii subsp freudenreichii DSM 20271
3 reactions and 3 genes.
The model file names no subsystems; reactions are grouped by the subsystem or pathway that their identifiers have in BiGG, VMH, KEGG or MetaCyc, so a group may be only a fragment of its pathway.

1. Adenylate kinase (Inorganic triphosphate) (ADK2), EC 2.7.4.3
   AMP + Inorganic triphosphate <=> ADP + Diphosphate  (cytosol)
   Genes: WP_044636020.1

2. CMP deaminase (CMPDAi), EC 3.5.4.12
   CMP + H+ + H2O => Ammonium + UMP  (cytosol)
   Genes: WP_013160425.1

3. CTP synthase  NH3 (CTPS1), EC 6.3.4.2
   ATP + Ammonium + UTP => ADP + CTP + 2 H+ + Phosphate  (cytosol)
   Genes: WP_013161250.1